One subsystem of 778_or_mb1_mdr_rdr_dp_mb2_lib_bz_fix (JorgeAEP/JorgeEspejel_MasterThesis), a genome-scale metabolic model of an organism or community that the file does not name: 123 reactions and 119 genes.
The model file names no subsystems; reactions are grouped by the subsystem or pathway that their identifiers have in BiGG, VMH, KEGG or MetaCyc, so a group may be only a fragment of its pathway.

1. Acyl-carrier protein synthase, EC 2.7.8.7
   Apoprotein + Coenzyme A -> Acyl carrier protein + Adenosine 3',5'-bisphosphate  (cytosol)
   Genes: CMBLPF_01324 or CMBLPF_01403
   MetaNetX MNXR95403

2. 4-amino-4-deoxychorismate synthase, EC 2.6.1.85
   Chorismate + L-Glutamine -> 4-amino-4-deoxychorismate + L-Glutamate  (cytosol)
   Genes: CMBLPF_03553
   Rhea 11672, 11673; KEGG R01716; MetaNetX MNXR95440

3. 4-aminobenzoate synthase, EC 4.1.3.38
   4-amino-4-deoxychorismate -> 4-Aminobenzoate + H+ + Pyruvate  (cytosol)
   Genes: CMBLPF_03553
   Rhea 16201, 16202; KEGG R05553; MetaNetX MNXR95436

4. Dihydropteroate synthase, EC 2.5.1.15
   4-Aminobenzoate + 6-hydroxymethyl-dihydropterin pyrophosphate -> Dihydropteroate + Diphosphate  (cytosol)
   Genes: CMBLPF_02320
   Rhea 19949, 19950; KEGG R03067; MetaNetX MNXR140085

5. Dihydrofolate synthase, EC 6.3.2.12, 6.3.2.17
   ATP + Dihydropteroate + L-Glutamate -> ADP + 7,8-Dihydrofolate + H+ + Phosphate  (cytosol)
   Genes: CMBLPF_04246
   Rhea 23584, 23585; KEGG R02237; MetaNetX MNXR140043

6. Dihydrofolate reductase, EC 1.5.1.3
   7,8-Dihydrofolate + H+ + Nicotinamide adenine dinucleotide phosphate - reduced <-> Nicotinamide adenine dinucleotide phosphate + 5,6,7,8-Tetrahydrofolate  (cytosol)
   Genes: CMBLPF_00559 or CMBLPF_02618 or CMBLPF_04695
   Rhea 15009, 15010; KEGG R00939; MetaNetX MNXR97401

7. 1-deoxy-D-xylulose 5-phosphate synthase, EC 2.2.1.7
   Glyceraldehyde 3-phosphate + H+ + Pyruvate -> CO2 + 1-deoxy-D-xylulose 5-phosphate  (cytosol)
   Genes: CMBLPF_01036
   Rhea 12605, 12606; KEGG R05636; MetaNetX MNXR97831

8. 1-deoxy-D-xylulose reductoisomerase, EC 1.1.1.267
   1-deoxy-D-xylulose 5-phosphate + H+ + Nicotinamide adenine dinucleotide phosphate - reduced -> 2-C-methyl-D-erythritol 4-phosphate + Nicotinamide adenine dinucleotide phosphate  (cytosol)
   Genes: CMBLPF_03839
   Rhea 13717, 13718; KEGG R05688; MetaNetX MNXR97830

9. Pyridoxine 5'-phosphate synthase
   1-deoxy-D-xylulose 5-phosphate + Nicotinamide adenine dinucleotide + O-Phospho-4-hydroxy-L-threonine -> CO2 + 2 H2O + H+ + Nicotinamide adenine dinucleotide - reduced + Pyridoxine 5'-phosphate + Phosphate  (cytosol)
   Genes: CMBLPF_01409 or CMBLPF_02592 or (CMBLPF_00636 and CMBLPF_02592)
   MetaNetX MNXR102439

10. Pyridoxine 5'-phosphate oxidase, EC 1.4.3.5
   O2 + Pyridoxine 5'-phosphate -> Hydrogen peroxide + Pyridoxal 5'-phosphate  (cytosol)
   Genes: CMBLPF_01056
   Rhea 15149, 15150; KEGG R00278; MetaNetX MNXR102438

11. D-alanine transaminase
   D-Alanine + Pyridoxal 5'-phosphate -> Pyridoxamine 5'-phosphate + Pyruvate  (cytosol)
   Genes: CMBLPF_01488
   Rhea 28562, 28563; KEGG R01147; MetaNetX MNXR95697

12. Pyridoxamine 5'-phosphate oxidase, EC 1.4.3.5
   H2O + O2 + Pyridoxamine 5'-phosphate -> Hydrogen peroxide + Ammonium + Pyridoxal 5'-phosphate  (cytosol)
   Genes: CMBLPF_01056
   Rhea 15817, 15818; KEGG R00277; MetaNetX MNXR103355

13. Alanine transaminase
   L-Alanine + Pyridoxal 5'-phosphate -> Pyridoxamine 5'-phosphate + Pyruvate  (cytosol)
   Genes: CMBLPF_01488
   Rhea 30023, 30024; MetaNetX MNXR95699

14. Pyridoxal 5-phosphate synthase, EC 4.3.3.6
   Glyceraldehyde 3-phosphate + L-Glutamine + D-Ribulose 5-phosphate <-> L-Glutamate + H+ + 3 H2O + Phosphate + Pyridoxal 5'-phosphate  (cytosol)
   KEGG R07456; MetaNetX MNXR103369

15. Gamma-glutamylcysteine synthetase, EC 6.3.2.2
   ATP + L-Cysteine + L-Glutamate -> ADP + Gamma-L-Glutamyl-L-cysteine + H+ + Phosphate  (cytosol)
   Genes: CMBLPF_00901
   Rhea 13285, 13286; KEGG R00894; MetaNetX MNXR100074

16. Glutathione synthetase, EC 6.3.2.3
   ATP + Gamma-L-Glutamyl-L-cysteine + Glycine -> ADP + Reduced glutathione + H+ + Phosphate  (cytosol)
   Genes: CMBLPF_00323 or CMBLPF_04556
   Rhea 13557, 13558; KEGG R00497; MetaNetX MNXR100450

17. Formaldehyde glutathione ligase (spontaneous), EC 4.4.1.22
   Formaldehyde + Reduced glutathione <-> Hydroxymethylglutathione  (cytosol)
   Genes: none (spontaneous)
   Rhea 22488, 22489; KEGG R06982; MetaNetX MNXR99239

18. Formaldehyde dehydrogenase, EC 1.1.1.284
   Hydroxymethylglutathione + Nicotinamide adenine dinucleotide <-> S-Formylglutathione + H+ + Nicotinamide adenine dinucleotide - reduced  (cytosol)
   Genes: CMBLPF_01699 or CMBLPF_04427
   Rhea 19985, 19986; KEGG R06983; MetaNetX MNXR99237

19. S-Formylglutathione hydralase, EC 3.1.2.12
   S-Formylglutathione + H2O -> Formate + Reduced glutathione + H+  (cytosol)
   Genes: CMBLPF_01695
   Rhea 14961, 14962; KEGG R00527; MetaNetX MNXR104357

20. Glutathione oxidoreductase, EC 1.8.1.7
   Oxidized glutathione + H+ + Nicotinamide adenine dinucleotide phosphate - reduced <-> 2 Reduced glutathione + Nicotinamide adenine dinucleotide phosphate  (cytosol)
   Genes: CMBLPF_02366
   Rhea 11740, 11741; KEGG R00115; MetaNetX MNXR100098

21. Glutamyl-tRNA synthetase, EC 6.1.1.17, 6.1.1.24
   ATP + L-Glutamate + TRNA (Glu) -> AMP + L-Glutamyl-tRNA(Glu) + Diphosphate  (cytosol)
   Genes: CMBLPF_03365 or CMBLPF_03676
   KEGG R05578; MetaNetX MNXR100295

22. Glutamyl-tRNA reductase, EC 1.2.1.70
   L-Glutamyl-tRNA(Glu) + H+ + Nicotinamide adenine dinucleotide phosphate - reduced -> L-Glutamate 1-semialdehyde + Nicotinamide adenine dinucleotide phosphate + TRNA (Glu)  (cytosol)
   KEGG R04109; MetaNetX MNXR100294

23. Glutamate-1-semialdehyde aminotransferase, EC 5.4.3.8
   L-Glutamate 1-semialdehyde <-> 5-Amino-4-oxopentanoate  (cytosol)
   Rhea 14265, 14266; KEGG R02272; MetaNetX MNXR99850

24. Porphobilinogen synthase, EC 4.2.1.24
   2 5-Amino-4-oxopentanoate -> 2 H2O + H+ + Porphobilinogen  (cytosol)
   Genes: CMBLPF_01478
   Rhea 24064, 24065; KEGG R00036; MetaNetX MNXR103095

25. Hydroxymethylbilane synthase, EC 2.5.1.61, 4.3.1.8
   H2O + 4 Porphobilinogen -> Hydroxymethylbilane + 4 Ammonium  (cytosol)
   Rhea 13185, 13186; KEGG R00084; MetaNetX MNXR100658

26. Uroporphyrinogen-III synthase, EC 4.2.1.75
   Hydroxymethylbilane -> H2O + Uroporphyrinogen III  (cytosol)
   Genes: CMBLPF_02487
   Rhea 18965, 18966; KEGG R03165; MetaNetX MNXR105139

27. Uroporphyrinogen methyltransferase, EC 2.1.1.107
   2 S-Adenosyl-L-methionine + Uroporphyrinogen III -> 2 S-Adenosyl-L-homocysteine + Dihydrosirohydrochlorin + H+  (cytosol)
   Genes: CMBLPF_01796 or CMBLPF_02487 or CMBLPF_04619
   Rhea 32459, 32460; KEGG R03194; MetaNetX MNXR105137

28. Sirohydrochlorin dehydrogenase (NAD), EC 1.3.1.76
   Dihydrosirohydrochlorin + Nicotinamide adenine dinucleotide -> H+ + Nicotinamide adenine dinucleotide - reduced + Sirohydrochlorin  (cytosol)
   Genes: CMBLPF_01796 or CMBLPF_04619
   Rhea 15613, 15614; KEGG R03947; MetaNetX MNXR104373

29. Sirohydrochlorin ferrochelatase, EC 4.99.1.4
   Fe2+ + Sirohydrochlorin -> 3 H+ + Siroheme  (cytosol)
   Genes: CMBLPF_01796 or CMBLPF_04619
   Rhea 24360, 24361; KEGG R02864; MetaNetX MNXR104375

30. Uroporphyrinogen decarboxylase (uroporphyrinogen III), EC 4.1.1.37
   4 H+ + Uroporphyrinogen III -> 4 CO2 + Coproporphyrinogen III  (cytosol)
   Genes: CMBLPF_04213 or CMBLPF_06048
   Rhea 19865, 19866; KEGG R03197; MetaNetX MNXR105140

31. Coproporphyrinogen oxidase (O2 required), EC 1.3.3.3
   Coproporphyrinogen III + 2 H+ + O2 -> 2 CO2 + 2 H2O + Protoporphyrinogen IX  (cytosol)
   Genes: CMBLPF_02338 or CMBLPF_06416
   Rhea 18257, 18258; KEGG R03220; MetaNetX MNXR96880

32. Protoporphyrinogen oxidase (aerobic), EC 1.3.3.4
   1.5 O2 + Protoporphyrinogen IX -> 3 H2O + Protoporphyrin  (cytosol)
   Genes: CMBLPF_03319 or CMBLPF_06047
   MetaNetX MNXR103128

33. Ferrochelatase, EC 4.99.1.1
   Fe2+ + Protoporphyrin -> 2 H+ + Protoheme  (cytosol)
   Genes: CMBLPF_03568 or CMBLPF_06418
   Rhea 22584, 22585; KEGG R00310; MetaNetX MNXR99471

34. Heme O synthase, EC 2.5.1.-
   Farnesyl diphosphate + H2O + Protoheme -> Heme O C49H56FeN4O5 + Diphosphate  (cytosol)
   Genes: CMBLPF_01064
   Rhea 28070, 28071; KEGG R07411; MetaNetX MNXR100596

35. Oxygen Independent coproporphyrinogen-III oxidase, EC 1.3.98.3, 1.3.99.22
   2 S-Adenosyl-L-methionine + Coproporphyrinogen III -> 2 CO2 + 2 5'-Deoxyadenosine + 2 L-Methionine + Protoporphyrinogen IX  (cytosol)
   Genes: CMBLPF_00013 or CMBLPF_00383
   Rhea 15425, 15426; KEGG R06895; MetaNetX MNXR96881

36. 5'-deoxyadenosine nuclosidase
   5'-Deoxyadenosine + H2O -> 5'-deoxyribose + Adenine  (cytosol)
   Rhea 29859, 29860; MetaNetX MNXR95069

37. O-Phospho-4-hydroxy-L-threonine:2-oxoglutarate aminotransferase, EC 2.6.1.52
   L-Glutamate + 2-Oxo-3-hydroxy-4-phosphobutanoate <-> 2-Oxoglutarate + O-Phospho-4-hydroxy-L-threonine  (cytosol)
   Rhea 16573, 16574; KEGG R05085; MetaNetX MNXR102169

38. 4-Hydroxy-L-threonine synthase, EC 4.2.3.1
   H2O + O-Phospho-4-hydroxy-L-threonine -> 4-Hydroxy-L-threonine + Phosphate  (cytosol)
   Genes: CMBLPF_01088
   Rhea 30659, 30660; KEGG R05086; MetaNetX MNXR95024

39. Thiazole phosphate synthesis
   ATP + L-Cysteine + 1-deoxy-D-xylulose 5-phosphate + L-Tyrosine -> 4-Hydroxy-benzyl alcohol + 4-Methyl-5-(2-phosphoethyl)-thiazole + L-Alanine + AMP + CO2 + H2O + H+ + Diphosphate  (cytosol)
   Genes: CMBLPF_00702 or CMBLPF_04123
   MetaNetX MNXR104858

40. Thiamine-phosphate diphosphorylase, EC 2.5.1.3
   2-Methyl-4-amino-5-hydroxymethylpyrimidine diphosphate + 4-Methyl-5-(2-phosphoethyl)-thiazole + H+ -> Diphosphate + Thiamin monophosphate  (cytosol)
   Genes: CMBLPF_00700 or CMBLPF_00701 or CMBLPF_03531
   Rhea 22328, 22329; KEGG R03223; MetaNetX MNXR104908

41. Thiamine-phosphate kinase, EC 2.7.4.16
   ATP + Thiamin monophosphate -> ADP + Thiamine diphosphate  (cytosol)
   Rhea 15913, 15914; KEGG R00617; MetaNetX MNXR104907

42. Thiamin pyrophosphatase, EC 3.6.1.-, 3.6.1.15
   H2O + Thiamine diphosphate -> H+ + Phosphate + Thiamin monophosphate  (cytosol)
   Genes: CMBLPF_00384
   Rhea 27998, 27999; KEGG R00615; MetaNetX MNXR104756

43. 8-amino-7-oxononanoate synthase, EC 2.3.1.47
   L-Alanine + H+ + Pimeloyl-CoA <-> 8-Amino-7-oxononanoate + CO2 + Coenzyme A  (cytosol)
   Genes: CMBLPF_00708
   Rhea 20712, 20713; KEGG R03210; MetaNetX MNXR95854

44. Adenosylmethionine-8-amino-7-oxononanoate transaminase, EC 2.6.1.62
   8-Amino-7-oxononanoate + S-Adenosyl-L-methionine <-> S-Adenosyl-4-methylthio-2-oxobutanoate + 7,8-Diaminononanoate  (cytosol)
   Genes: CMBLPF_00710
   Rhea 16861, 16862; KEGG R03231; MetaNetX MNXR95806

45. Dethiobiotin synthase, EC 6.3.3.3
   ATP + CO2 + 7,8-Diaminononanoate -> ADP + Dethiobiotin + 3 H+ + Phosphate  (cytosol)
   Genes: CMBLPF_00709
   Rhea 15805, 15806; KEGG R03182; MetaNetX MNXR97180

46. Biotin synthase, EC 2.8.1.6
   S-Adenosyl-L-methionine + Dethiobiotin + Sulfur -> Biotin + 5'-Deoxyadenosine + H+ + L-Methionine  (cytosol)
   Genes: CMBLPF_00707
   MetaNetX MNXR138149

47. Adenosyl cobinamide kinase, EC 2.7.1.156
   Adenosyl cobinamide + ATP -> Adenosyl cobinamide phosphate + ADP + H+  (cytosol)
   Genes: CMBLPF_02493
   KEGG R05221; MetaNetX MNXR95465

48. S-adenosylmethione:2-demthylmenaquinole methyltransferase (menaquinone 8), EC 2.1.1.163
   2-Demethylmenaquinol 8 + S-Adenosyl-L-methionine -> S-Adenosyl-L-homocysteine + H+ + Menaquinol 8  (cytosol)
   Genes: CMBLPF_00287 or CMBLPF_05481
   Rhea 30063, 30064; MetaNetX MNXR95819

49. S-adenosylmethione:2-demethylmenaquinone methyltransferase
   2-Demethylmenaquinone 8 + S-Adenosyl-L-methionine -> S-Adenosyl-L-homocysteine + H+ + Menaquinone 8  (cytosol)
   Genes: CMBLPF_00287 or CMBLPF_05481
   MetaNetX MNXR95823

50. L-aspartate oxidase
   L-Aspartate + Menaquinone 8 -> H+ + Iminoaspartate + Menaquinol 8  (cytosol)
   Genes: CMBLPF_01341
   Rhea 29191, 29192; MetaNetX MNXR96092

51. Quinolinate synthase, EC 2.5.1.72
   Dihydroxyacetone phosphate + Iminoaspartate -> 2 H2O + Phosphate + Quinolinate  (cytosol)
   Genes: CMBLPF_01340
   Rhea 25888, 25889; KEGG R04292; MetaNetX MNXR103400

52. Nicotinate-nucleotide diphosphorylase (carboxylating), EC 2.4.2.19
   2 H+ + 5-Phospho-alpha-D-ribose 1-diphosphate + Quinolinate -> CO2 + Nicotinate D-ribonucleotide + Diphosphate  (cytosol)
   Genes: CMBLPF_01342
   Rhea 12733, 12734; KEGG R03348; MetaNetX MNXR101980

53. 4-amino-2-methyl-5-phosphomethylpyrimidine synthetase
   5-amino-1-(5-phospho-D-ribosyl)imidazole + H2O + Nicotinamide adenine dinucleotide -> 4-Amino-2-methyl-5-phosphomethylpyrimidine + 2 Formate + 3 H+ + Nicotinamide adenine dinucleotide - reduced  (cytosol)
   Genes: CMBLPF_00705
   MetaNetX MNXR142626

54. Phosphomethylpyrimidine kinase, EC 2.7.4.7
   4-Amino-2-methyl-5-phosphomethylpyrimidine + ATP -> 2-Methyl-4-amino-5-hydroxymethylpyrimidine diphosphate + ADP  (cytosol)
   Genes: CMBLPF_00700
   MetaNetX MNXR143305

55. L-aspartate oxidase
   L-Aspartate + Ubiquinone-8 -> H+ + Iminoaspartate + Ubiquinol-8  (cytosol)
   Genes: CMBLPF_01341
   Rhea 28683, 28684; MetaNetX MNXR96091

56. L-aspartate oxidase, EC 1.5.99
   L-Aspartate + Fumarate -> H+ + Iminoaspartate + Succinate  (cytosol)
   Genes: CMBLPF_01341
   Rhea 30043, 30044; MetaNetX MNXR96093

57. L-aspartate oxidase, EC 1.4.3.16
   L-Aspartate + O2 -> Hydrogen peroxide + H+ + Iminoaspartate  (cytosol)
   Genes: CMBLPF_01341
   Rhea 25876, 25877; KEGG R00481; MetaNetX MNXR96094

58. 4-(cytidine 5'-diphospho)-2-C-methyl-D-erythritol kinase, EC 2.7.1.148
   4-(cytidine 5'-diphospho)-2-C-methyl-D-erythritol + ATP -> 2-phospho-4-(cytidine 5'-diphospho)-2-C-methyl-D-erythritol + ADP + H+  (cytosol)
   Genes: CMBLPF_00982
   Rhea 18437, 18438; KEGG R05634; MetaNetX MNXR96558

59. 2-C-methyl-D-erythritol 2,4-cyclodiphosphate synthase, EC 4.6.1.12
   2-phospho-4-(cytidine 5'-diphospho)-2-C-methyl-D-erythritol -> 2-C-methyl-D-erythritol 2,4-cyclodiphosphate + CMP  (cytosol)
   Genes: CMBLPF_01784
   Rhea 23864, 23865; KEGG R05637; MetaNetX MNXR101424

60. 2C-methyl-D-erythritol 2,4 cyclodiphosphate dehydratase
   2-C-methyl-D-erythritol 2,4-cyclodiphosphate + Nicotinamide adenine dinucleotide - reduced -> 1-hydroxy-2-methyl-2-(E)-butenyl 4-diphosphate + H2O + Nicotinamide adenine dinucleotide  (cytosol)
   Genes: CMBLPF_04049
   MetaNetX MNXR101448

61. 1-hydroxy-2-methyl-2-(E)-butenyl 4-diphosphate reductase (dmpp), EC 1.17.1.2
   1-hydroxy-2-methyl-2-(E)-butenyl 4-diphosphate + H+ + Nicotinamide adenine dinucleotide - reduced -> Dimethylallyl diphosphate + H2O + Nicotinamide adenine dinucleotide  (cytosol)
   Genes: CMBLPF_00188 or CMBLPF_01071
   MetaNetX MNXR97524

62. Dimethylallyltranstransferase, EC 2.5.1.1
   Dimethylallyl diphosphate + Isopentenyl diphosphate -> Geranyl diphosphate + Diphosphate  (cytosol)
   Genes: CMBLPF_00984 or CMBLPF_04047
   Rhea 22408, 22409; KEGG R01658; MetaNetX MNXR97512

63. Geranyltranstransferase, EC 2.5.1.10
   Geranyl diphosphate + Isopentenyl diphosphate -> Farnesyl diphosphate + Diphosphate  (cytosol)
   Genes: CMBLPF_00984 or CMBLPF_04047
   Rhea 19361, 19362; KEGG R02003; MetaNetX MNXR99634

64. Octaprenyl pyrophosphate synthase, EC 2.5.1.90
   Farnesyl diphosphate + 5 Isopentenyl diphosphate -> All-trans-Octaprenyl diphosphate + 5 Diphosphate  (cytosol)
   Genes: CMBLPF_00984
   Rhea 27798, 27799; KEGG R09248; MetaNetX MNXR102153

65. Hydroxybenzoate octaprenyltransferase, EC 2.5.1.39
   4-Hydroxybenzoate + All-trans-Octaprenyl diphosphate -> 3-Octaprenyl-4-hydroxybenzoate + Diphosphate  (cytosol)
   Rhea 27782, 27783; KEGG R05615; MetaNetX MNXR100566

66. Octaprenyl-hydroxybenzoate decarboxylase, EC 4.1.1.98
   3-Octaprenyl-4-hydroxybenzoate + H+ -> 2-Octaprenylphenol + CO2  (cytosol)
   Rhea 27778, 27779; KEGG R04986; MetaNetX MNXR102201

67. 2-Octaprenylphenol hydroxylase
   2-Octaprenylphenol + 0.5 O2 -> 2-Octaprenyl-6-hydroxyphenol  (cytosol)
   Genes: CMBLPF_00288
   MetaNetX MNXR102203

68. 1-hydroxy-2-methyl-2-(E)-butenyl 4-diphosphate reductase (ipdp), EC 1.17.1.2
   1-hydroxy-2-methyl-2-(E)-butenyl 4-diphosphate + H+ + Nicotinamide adenine dinucleotide - reduced -> H2O + Isopentenyl diphosphate + Nicotinamide adenine dinucleotide  (cytosol)
   Genes: CMBLPF_00188 or CMBLPF_01071
   MetaNetX MNXR100874

69. 6-carboxyhexanoate-CoA ligase, EC 6.2.1.14
   ATP + Coenzyme A + Pimelate -> AMP + Pimeloyl-CoA + Diphosphate  (cytosol)
   Rhea 14781, 14782; KEGG R03209; MetaNetX MNXR96667

70. 3,4-Dihydroxy-2-butanone-4-phosphate synthase, EC 4.1.99.12
   D-Ribulose 5-phosphate -> 3,4-dihydroxy-2-butanone 4-phosphate + Formate + H+  (cytosol)
   Genes: CMBLPF_01048
   KEGG R07281; MetaNetX MNXR97178

71. Riboflavin synthase, EC 2.5.1.78, 2.5.1.9
   4-(1-D-Ribitylamino)-5-aminouracil + 3,4-dihydroxy-2-butanone 4-phosphate -> 6,7-Dimethyl-8-(1-D-ribityl)lumazine + 2 H2O + Phosphate  (cytosol)
   Genes: CMBLPF_01491 or CMBLPF_01494 or CMBLPF_02723
   KEGG R04457; MetaNetX MNXR97501

72. Riboflavin synthase, EC 2.5.1.9
   2 6,7-Dimethyl-8-(1-D-ribityl)lumazine -> 4-(1-D-Ribitylamino)-5-aminouracil + Riboflavin  (cytosol)
   Genes: CMBLPF_01491 or CMBLPF_01494 or CMBLPF_02723
   Rhea 20772, 20773; KEGG R00066; MetaNetX MNXR103430

73. Riboflavin kinase, EC 2.7.1.26
   ATP + Riboflavin -> H+ + ADP + FMN  (cytosol)
   Genes: CMBLPF_00931
   Rhea 14357, 14358; KEGG R00549; MetaNetX MNXR103429

74. FMN adenylyltransferase, EC 2.7.7.2
   ATP + FMN + H+ -> Flavin adenine dinucleotide oxidized + Diphosphate  (cytosol)
   Genes: CMBLPF_00931 or CMBLPF_02206
   Rhea 17237, 17238; KEGG R00161; MetaNetX MNXR95501

75. FMN reductase, EC 1.5.1.-, 1.5.1.36, 1.5.1.39, 1.5.1.41, 1.5.1.42
   FMN + H+ + Nicotinamide adenine dinucleotide - reduced -> Reduced FMN + Nicotinamide adenine dinucleotide  (cytosol)
   Genes: CMBLPF_02335
   Rhea 21620, 21621; KEGG R05705; MetaNetX MNXR99607

76. FMN reductase, EC 1.5.1.-, 1.5.1.38, 1.5.1.39
   FMN + H+ + Nicotinamide adenine dinucleotide phosphate - reduced -> Reduced FMN + Nicotinamide adenine dinucleotide phosphate  (cytosol)
   Genes: CMBLPF_02335 or CMBLPF_04757
   Rhea 21624, 21625; KEGG R05706; MetaNetX MNXR99597

77. 2,3-dihydroxybenzoylserine hydrolase
   2,3-dihydroxybenzoylserine + H2O -> 2,3-Dihydroxybenzoate + L-Serine  (cytosol)
   MetaNetX MNXR97370

78. 2,3-dihydro-2,3-dihydroxybenzoate dehydrogenase, EC 1.3.1.28
   2,3-Dihydro-2,3-dihydroxybenzoate + Nicotinamide adenine dinucleotide <-> 2,3-Dihydroxybenzoate + H+ + Nicotinamide adenine dinucleotide - reduced  (cytosol)
   Genes: CMBLPF_01402 or CMBLPF_04137 or CMBLPF_04508
   Rhea 23824, 23825; KEGG R01505; MetaNetX MNXR97368

79. Dihydromonapterin reductase
   Dihydromonapterin + H+ + Nicotinamide adenine dinucleotide phosphate - reduced -> Nicotinamide adenine dinucleotide phosphate + Tetrahydromonapterin  (cytosol)
   MetaNetX MNXR97405

80. 1-Deoxy-D-xylulose kinase, EC 2.7.1
   ATP + 1-deoxy-D-xylulose -> ADP + 1-deoxy-D-xylulose 5-phosphate + H+  (cytosol)
   Genes: CMBLPF_03664
   Rhea 27990, 27991; MetaNetX MNXR97832

81. Erythrose 4-phosphate dehydrogenase, EC 1.2.1.72
   D-Erythrose 4-phosphate + H2O + Nicotinamide adenine dinucleotide <-> 4-Phospho-D-erythronate + 2 H+ + Nicotinamide adenine dinucleotide - reduced  (cytosol)
   Genes: CMBLPF_03502
   Rhea 12056, 12057; KEGG R01825; MetaNetX MNXR97842

82. Erythronate 4-phosphate (4per) dehydrogenase, EC 1.1.1.290
   4-Phospho-D-erythronate + Nicotinamide adenine dinucleotide <-> H+ + Nicotinamide adenine dinucleotide - reduced + 2-Oxo-3-hydroxy-4-phosphobutanoate  (cytosol)
   Rhea 18829, 18830; KEGG R04210; MetaNetX MNXR102495

83. GDP diphosphokinase, EC 2.7.6.5
   ATP + GDP -> AMP + H+ + Guanosine 3',5'-bis(diphosphate)  (cytosol)
   Genes: CMBLPF_01321
   Rhea 28098, 28099; MetaNetX MNXR100088

84. Guanosine-3',5'-bis(diphosphate) 3'-diphosphatase, EC 3.1.7.2
   H2O + Guanosine 3',5'-bis(diphosphate) -> GDP + Diphosphate  (cytosol)
   Genes: CMBLPF_01321 or CMBLPF_01794
   Rhea 14253, 14254; KEGG R00336; MetaNetX MNXR103109

85. Glutathione hydralase (periplasmic), EC 3.4.19.13
   Reduced glutathione + H2O -> Cys Gly + L-Glutamate  (periplasm)
   Genes: CMBLPF_04568
   Rhea 28807, 28808; KEGG R00494; MetaNetX MNXR100136

86. GTP cyclohydrolase I, EC 3.5.4.16
   GTP + H2O -> 2-Amino-4-hydroxy-6-(erythro-1,2,3-trihydroxypropyl)dihydropteridine triphosphate + Formate + H+  (cytosol)
   Genes: CMBLPF_01728
   Rhea 17473, 17474; KEGG R00424; MetaNetX MNXR100453

87. Dihydroneopterin triphosphate pyrophosphatase, EC 3.6.1.67
   2-Amino-4-hydroxy-6-(erythro-1,2,3-trihydroxypropyl)dihydropteridine triphosphate + H2O -> Dihydroneopterin monophosphate + H+ + Diphosphate  (cytosol)
   Genes: CMBLPF_01355 or CMBLPF_02854 or CMBLPF_02962 or CMBLPF_03349 or CMBLPF_04163 or CMBLPF_06067
   Rhea 25302, 25303; KEGG R04638; MetaNetX MNXR97680

88. Dihydroneopterin monophosphate dephosphorylase, EC 3.6.1.-
   Dihydroneopterin monophosphate + H2O -> Dihydroneopterin + Phosphate  (cytosol)
   Genes: CMBLPF_02854 or CMBLPF_02962 or CMBLPF_04163 or CMBLPF_06067
   Rhea 25306, 25307; KEGG R04621; MetaNetX MNXR126238

89. Dihydroneopterin aldolase reversible, EC 4.1.2.25
   Dihydroneopterin <-> 6-hydroxymethyl dihydropterin + Glycolaldehyde  (cytosol)
   Genes: CMBLPF_02319 or CMBLPF_03891
   Rhea 10540, 10541; KEGG R03504; MetaNetX MNXR125603

90. 6-hydroxymethyl-dihydropterin pyrophosphokinase, EC 2.7.6.3
   6-hydroxymethyl dihydropterin + ATP -> 6-hydroxymethyl-dihydropterin pyrophosphate + AMP + H+  (cytosol)
   Genes: CMBLPF_02318
   Rhea 11412, 11413; KEGG R03503; MetaNetX MNXR100694

91. GTP cyclohydrolase II (25drapp), EC 3.5.4.25
   GTP + 3 H2O -> 2,5-Diamino-6-(ribosylamino)-4-(3H)-pyrimidinone 5'-phosphate + Formate + 2 H+ + Diphosphate  (cytosol)
   Genes: CMBLPF_01048
   Rhea 23704, 23705; KEGG R00425; MetaNetX MNXR100455

92. Diaminohydroxyphosphoribosylaminopryrimidine deaminase (25drapp), EC 3.5.4.26
   2,5-Diamino-6-(ribosylamino)-4-(3H)-pyrimidinone 5'-phosphate + H2O + H+ -> 5-Amino-6-(5'-phosphoribosylamino)uracil + Ammonium  (cytosol)
   Genes: CMBLPF_01490 or CMBLPF_01734
   Rhea 21868, 21869; KEGG R03459; MetaNetX MNXR97435

93. 5-amino-6-(5-phosphoribosylamino)uracil reductase, EC 1.1.1.193
   5-Amino-6-(5'-phosphoribosylamino)uracil + H+ + Nicotinamide adenine dinucleotide phosphate - reduced -> 5-Amino-6-(5'-phosphoribitylamino)uracil + Nicotinamide adenine dinucleotide phosphate  (cytosol)
   Genes: CMBLPF_01490 or CMBLPF_01734
   Rhea 17845, 17846; KEGG R03458; MetaNetX MNXR95898

94. Pyrimidine phosphatase, EC 3.1.3.-, 3.1.3.104
   5-Amino-6-(5'-phosphoribitylamino)uracil + H2O -> 4-(1-D-Ribitylamino)-5-aminouracil + Phosphate  (cytosol)
   Rhea 25197, 25198; KEGG R07280; MetaNetX MNXR96145

95. GTP diphosphokinase, EC 2.7.6.5
   ATP + GTP -> AMP + Guanosine 3'-diphosphate 5'-triphosphate + H+  (cytosol)
   Genes: CMBLPF_01321
   Rhea 22088, 22089; KEGG R00429; MetaNetX MNXR100457

96. Guanosine 3'-diphosphate 5'-triphosphate 3'-diphosphatase, EC 3.1.7.2
   Guanosine 3'-diphosphate 5'-triphosphate + H2O -> GTP + Diphosphate  (cytosol)
   Genes: CMBLPF_01321 or CMBLPF_01794
   Rhea 33055, 33056; MetaNetX MNXR100094

97. Hydroxymethylpyrimidine kinase (ATP), EC 2.7.1.49
   4-Amino-5-hydroxymethyl-2-methylpyrimidine + ATP -> 4-Amino-2-methyl-5-phosphomethylpyrimidine + ADP + H+  (cytosol)
   Genes: CMBLPF_00700 or CMBLPF_04189
   MetaNetX MNXR143164

98. Isochorismate synthase, EC 5.4.4.2
   Chorismate <-> Isochorismate  (cytosol)
   Rhea 18985, 18986; KEGG R01717; MetaNetX MNXR100784

99. Isochorismatase, EC 3.3.2.1
   H2O + Isochorismate -> 2,3-Dihydro-2,3-dihydroxybenzoate + Pyruvate  (cytosol)
   Genes: CMBLPF_00318 or CMBLPF_05620
   Rhea 11112, 11113; KEGG R03037; MetaNetX MNXR100785

100. L threonine kinase, EC 2.7.1.177
   ATP + L-Threonine -> ADP + H+ + L-Threonine O-3-phosphate  (cytosol)
   Genes: CMBLPF_06329
   Rhea 33707, 33708; KEGG R06531; MetaNetX MNXR101251

101. 3-methyl-2-oxobutanoate hydroxymethyltransferase, EC 2.1.2.11
   3-Methyl-2-oxobutanoate + H2O + 5,10-Methylenetetrahydrofolate -> 2-Dehydropantoate + 5,6,7,8-Tetrahydrofolate  (cytosol)
   Genes: CMBLPF_02652 or CMBLPF_04417
   Rhea 11824, 11825; KEGG R01226; MetaNetX MNXR101702

102. 2-dehydropantoate 2-reductase, EC 1.1.1.169
   2-Dehydropantoate + H+ + Nicotinamide adenine dinucleotide phosphate - reduced -> Nicotinamide adenine dinucleotide phosphate + (R)-Pantoate  (cytosol)
   Genes: CMBLPF_00310 or CMBLPF_02580
   Rhea 16233, 16234; KEGG R02472; MetaNetX MNXR97779

103. Pantothenate synthase, EC 6.3.2.1
   Beta-Alanine + ATP + (R)-Pantoate -> AMP + H+ + (R)-Pantothenate + Diphosphate  (cytosol)
   Genes: CMBLPF_02653
   Rhea 10912, 10913; KEGG R02473; MetaNetX MNXR102345

104. Pantothenate kinase, EC 2.7.1.33
   ATP + (R)-Pantothenate -> D-4'-Phosphopantothenate + ADP + H+  (cytosol)
   Genes: CMBLPF_04265
   Rhea 16373, 16374; KEGG R03018; MetaNetX MNXR103050

105. Phosphopantothenate-cysteine ligase, EC 6.3.2.5
   D-4'-Phosphopantothenate + CTP + L-Cysteine -> N-((R)-4-Phosphopantothenoyl)-L-cysteine + CMP + H+ + Diphosphate  (cytosol)
   Genes: CMBLPF_00298
   Rhea 19397, 19398; KEGG R04231; MetaNetX MNXR103119

106. Phosphopantothenoylcysteine decarboxylase, EC 4.1.1.36
   N-((R)-4-Phosphopantothenoyl)-L-cysteine + H+ -> CO2 + Pantetheine 4'-phosphate  (cytosol)
   Genes: CMBLPF_00298
   Rhea 16793, 16794; KEGG R03269; MetaNetX MNXR103098

107. Pantetheine-phosphate adenylyltransferase, EC 2.7.7.3
   ATP + H+ + Pantetheine 4'-phosphate -> Dephospho-CoA + Diphosphate  (cytosol)
   Genes: CMBLPF_02061
   Rhea 19801, 19802; KEGG R03035; MetaNetX MNXR95892

108. Dephospho-CoA kinase, EC 2.7.1.24
   ATP + Dephospho-CoA -> ADP + Coenzyme A + H+  (cytosol)
   Genes: CMBLPF_04217
   Rhea 18245, 18246; KEGG R00130; MetaNetX MNXR97762

109. NAD diphosphatase, EC 3.6.1.22, 3.6.1.9
   H2O + Nicotinamide adenine dinucleotide -> AMP + 2 H+ + NMN  (cytosol)
   Genes: CMBLPF_00239 or CMBLPF_02657
   Rhea 11800, 11801; KEGG R00103; MetaNetX MNXR101861

110. Nicotinamide-nucleotide adenylyltransferase, EC 2.7.7.1, 2.7.7.18
   ATP + H+ + NMN -> Nicotinamide adenine dinucleotide + Diphosphate  (cytosol)
   Genes: CMBLPF_04157
   Rhea 21360, 21361; KEGG R00137; MetaNetX MNXR95841

111. Nicotinamide-nucleotide amidase, EC 3.5.1.42
   H2O + NMN -> Ammonium + Nicotinate D-ribonucleotide  (cytosol)
   Genes: CMBLPF_01783
   Rhea 12400, 12401; KEGG R02322; MetaNetX MNXR101969

112. NMN nucleosidase, EC 3.2.2.14
   H2O + NMN -> H+ + Nicotinamide + Alpha-D-Ribose 5-phosphate  (cytosol)
   Genes: CMBLPF_00429
   MetaNetX MNXR101971

113. Nicotinamidase, EC 3.5.1.19
   H2O + Nicotinamide -> Nicotinate + Ammonium  (cytosol)
   Genes: CMBLPF_02640 or CMBLPF_04123 or CMBLPF_04402
   Rhea 14545, 14546; KEGG R01268; MetaNetX MNXR101977

114. Nicotinic acid mononucleotide pyrophosphorylase, EC 6.3.4.21
   ATP + H2O + Nicotinate + 5-Phospho-alpha-D-ribose 1-diphosphate -> ADP + Nicotinate D-ribonucleotide + Phosphate + Diphosphate  (cytosol)
   Genes: CMBLPF_04551
   Rhea 36163, 36164; KEGG R01724; MetaNetX MNXR101909

115. NAD kinase, EC 2.7.1.23
   ATP + Nicotinamide adenine dinucleotide -> ADP + H+ + Nicotinamide adenine dinucleotide phosphate  (cytosol)
   Genes: CMBLPF_01632
   Rhea 18629, 18630; KEGG R00104; MetaNetX MNXR101882

116. NAD nucleosidase, EC 3.2.2.5, 3.2.2.6, 3.5.1.-
   H2O + Nicotinamide adenine dinucleotide -> ADPribose + H+ + Nicotinamide  (cytosol)
   Rhea 16301, 16302; KEGG R00102; MetaNetX MNXR101888

117. NAD synthase (nh3), EC 6.3.1.5, 6.3.5.1
   ATP + Deamino-NAD+ + Ammonium -> AMP + H+ + Nicotinamide adenine dinucleotide + Diphosphate  (cytosol)
   Genes: CMBLPF_02357 or CMBLPF_03756
   Rhea 21188, 21189; KEGG R00189; MetaNetX MNXR101897

118. Nmn hydrolysis, EC 3.1.3.-, 3.1.3.5
   H2O + NMN -> Phosphate + N Ribosylnicotinamide  (extracellular space)
   Genes: CMBLPF_03570
   Rhea 30815, 30816; KEGG R02323; MetaNetX MNXR101970

119. Naphthoate synthase, EC 4.1.3.36
   O-Succinylbenzoyl-CoA -> Coenzyme A + 1,4-Dihydroxy-2-naphthoate  (cytosol)
   Genes: CMBLPF_04684
   Rhea 15525, 15526; KEGG R04150; MetaNetX MNXR102012

120. Pyridoxamine kinase, EC 2.7.1.35
   ATP + Pyridoxamine -> ADP + H+ + Pyridoxamine 5'-phosphate  (cytosol)
   Genes: CMBLPF_04189
   Rhea 25104, 25105; KEGG R02493; MetaNetX MNXR103357

121. Pyridoxal kinase, EC 2.7.1.35
   ATP + Pyridoxal -> ADP + H+ + Pyridoxal 5'-phosphate  (cytosol)
   Genes: CMBLPF_04189
   Rhea 10224, 10225; KEGG R00174; MetaNetX MNXR103361

122. Pyridoxine kinase, EC 2.7.1.35
   ATP + Pyridoxine -> ADP + H+ + Pyridoxine 5'-phosphate  (cytosol)
   Genes: CMBLPF_04189
   Rhea 25108, 25109; KEGG R01909; MetaNetX MNXR103362

123. Tyrosine lyase, EC 4.1.99.19
   S-Adenosyl-L-methionine + Nicotinamide adenine dinucleotide phosphate - reduced + L-Tyrosine -> P-Cresol + 5'-Deoxyadenosine + Dehydroglycine + H+ + L-Methionine + Nicotinamide adenine dinucleotide phosphate  (cytosol)
   Genes: CMBLPF_00702
   Rhea 26361, 26362; MetaNetX MNXR104993

Subsystem: Cofactor and Prosthetic Group Biosynthesis